One subsystem of AGORA2 Staphylococcus aureus subsp aureus 68 397, a genome-scale metabolic model of Staphylococcus aureus subsp aureus 68 397, version 2.01: 10 reactions and 8 genes.

1. NAD Kinase, EC 2.7.1.23
   ATP + NAD+ -> ADP + H+ + NADP+  (cytosol)
   Genes: SACG_RS11335

2. NAD kinase (dTTP), EC 2.7.1.23
   dTTP + NAD+ -> dTDP + H+ + NADP+  (cytosol)
   Genes: SACG_RS11335

3. Purine-Nucleoside Phosphorylase, EC 2.4.2.-, 2.4.2.1
   phosphate + N-Ribosylnicotinamide <-> H+ + Nicotinamide + alpha-D-Ribose 1-phosphate  (cytosol)
   Genes: SACG_RS17220 or SACG_RS07575

4. nicotinamidase, EC 3.5.1.19
   H2O + Nicotinamide -> Nicotinate + Ammonium  (cytosol)
   Genes: SACG_RS16235

5. NAPRTase, EC 2.4.2.11
   H+ + Nicotinate + 5-Phospho-alpha-D-ribose 1-diphosphate -> Nicotinate D-ribonucleotide + Diphosphate  (cytosol)
   Genes: SACG_RS16210

6. Nicotinate-Nucleotide Adenylyltransferase, EC 2.7.7.1, 2.7.7.18
   ATP + H+ + Nicotinate D-ribonucleotide -> Deamino-NAD+ + Diphosphate  (cytosol)
   Genes: 585146.3.2126.peg

7. NAD synthase (nh3), EC 6.3.1.5, 6.3.5.1
   ATP + Deamino-NAD+ + Ammonium -> AMP + H+ + NAD+ + Diphosphate  (cytosol)
   Genes: 585146.3.2451.peg

8. Nicotinate-nucleotide dimethylbenzimidazole phosphoribosyltransferase, EC 2.4.2.21
   5,6-Dimethylbenzimidazole + Nicotinate D-ribonucleotide -> N1-(5-Phospho-alpha-D-ribosyl)-5,6-dimethylbenzimidazole + H+ + Nicotinate  (cytosol)

9. nucleotide phosphatase, EC 2.4.2.1
   H+ + Nicotinate + alpha-D-Ribose 1-phosphate <-> Nicotinate D-ribonucleoside + phosphate  (cytosol)
   Genes: SACG_RS07575 or SACG_RS17220

10. Nicotinate D-Ribonucleotide Phosphohydrolase, EC 3.1.3.-, 3.1.3.5
   H2O + Nicotinate D-ribonucleotide -> Nicotinate D-ribonucleoside + phosphate  (cytosol)
   Genes: SACG_RS07310

Subsystem: NAD metabolism